One subsystem of AL1 (cdanielmachado/yeast_36_strains), a genome-scale metabolic model of Saccharomyces cerevisiae S288C: 6 reactions and 7 genes.
The model file names no subsystems; reactions are grouped by the subsystem or pathway that their identifiers have in BiGG, VMH, KEGG or MetaCyc, so a group may be only a fragment of its pathway.

- D-Fructose 1-phosphate <-> Dihydroxyacetone phosphate + D-Glyceraldehyde in the cytosol. D Fructose 1 phosphate D glyceraldehyde 3 phosphate lyase (EC 4.1.2.13), encoded by FBA1 [YKL060C].
- GTP + H+ + D-Mannose 1-phosphate -> GDP-D-mannose + Diphosphate in the cytosol. Mannose 1 phosphate guanylyltransferase (EC 2.7.7.13), encoded by PSA1 [YDL055C].
- D-Glucose + H+ + Nicotinamide adenine dinucleotide phosphate - reduced -> Nicotinamide adenine dinucleotide phosphate + D-Sorbitol in the cytosol. D sorbitol reductase (EC 1.1.1.19, 1.1.1.2, 1.1.1.21), encoded by GRE3 [YHR104W].
- Nicotinamide adenine dinucleotide + D-Sorbitol -> D-Fructose + H+ + Nicotinamide adenine dinucleotide - reduced in the cytosol. D sorbitol dehydrogenase  D fructose producing (EC 1.1.1.14, 1.1.1.15), encoded by SOR1 [YJR159W].
- D Fructose 2 6 bisphosphate + H2O -> D-Fructose 6-phosphate + Phosphate in the cytosol. Fructose 2 6 bisphosphate 2 phosphatase (EC 3.1.3.46), encoded by FBP26 [YJL155C].
- ATP + D-Fructose 6-phosphate -> ADP + D Fructose 2 6 bisphosphate + H+ in the cytosol. 6 phosphofructo 2 kinase (EC 2.7.1.105), encoded by PFK26 [YIL107C] or PFK27 [YOL136C].

Subsystem: Fructose and mannose metabolism